AGORA2 Acinetobacter pittii ANC 4050: Propanoate metabolism
Organism: Acinetobacter pittii ANC 4050
14 reactions and 28 genes.

reaction | equation | compartment | EC | gene rule | PMID
2HBO: 2-Hydroxybutyrate:NAD+ Oxidoreductase | 2-Hydroxybutyrate + NAD+ <=> 2-Oxobutanoate + H+ + NADH | cytosol | 1.1.1.27 | F931_RS17685 | -
AACOAT: Acetoacetyl Coenzyme A:Acetate Coa-Transferase | Acetoacetate + ATP + CoA => Acetoacetyl-CoA + AMP + Diphosphate | cytosol | 6.2.1.16 | (F931_RS16190 or F931_RS10665) or (unknown gene and (F931_RS17130 or WP_016140956.1 or F931_RS08420 or F931_RS11415 or F931_RS10665 or WP_016142472.1 or F931_RS16190)) | -
BFAPT: ATP:branched-chain-fatty-acid 1-phosphotransferase | ATP + H+ + Isobutyrate, 2-Methylpropanoate <=> 2-Methylpropanoyl phosphate + ADP | cytosol | - | WP_016141772.1 | -
MCITD2: 2-Hydroxybutane-1,2,4-tricarboxylate hydro-lyase | Homocitrate <=> H2O + cis-Homoaconitate (iAF692) | cytosol | - | WP_016140817.1 or F931_RS07695 | -
MMSAD5: 3-Oxopropanoate:NADP+ oxidoreductase (decarboxylating, CoA-acetylating) | CoA + 3-oxopropanoate + NADP+ <=> H+ + Malonyl-CoA + NADPH | cytosol | - | WP_016142294.1 or F931_RS16055 | -
MALCOAPYRCT: Malonyl CoA pyruvate carboxytransferase | Malonyl-CoA + Pyruvate <=> Acetyl-CoA + Oxaloacetate | cytosol | - | F931_RS12260 or WP_016141676.1 | -
MCITS: 2-Methylcitrate Synthase | H2O + Oxaloacetate + Propanoyl-CoA => 2-methylcitrate(3-) + CoA + H+ | cytosol | 2.3.3.5 | WP_002120737.1 or F931_RS17660 | -
MCITD: 2-methylcitrate dehydratase | 2-methylcitrate(3-) => (Z)-but-2-ene-1,2,3-tricarboxylate + H2O | cytosol | 4.2.1.79 | F931_RS17655 or F931_RS08340 | -
MICITDr: 2-Methylisocitrate Dehydratase | (Z)-but-2-ene-1,2,3-tricarboxylate + H2O <=> (2S,3R)-3-hydroxybutane-1,2,3-tricarboxylate | cytosol | 4.2.1.99 | F931_RS06480 | -
MCITL2: methylisocitrate lyase | (2S,3R)-3-hydroxybutane-1,2,3-tricarboxylate <=> Pyruvate + Succinate | cytosol | 4.1.3.30 | F931_RS17665 or WP_016142557.1 | -
PYRCT: S 2 Methyl 3 oxopropanoyl CoA pyruvate carboxyltransferase | (S)-methylmalonyl-CoA(5-) + Pyruvate <=> Oxaloacetate + Propanoyl-CoA | cytosol | - | WP_016141676.1 or F931_RS12260 | -
PTA2: Phosphate acetyltransferase | phosphate + Propanoyl-CoA => CoA + Propanoyl phosphate | cytosol | 2.3.1.8 | WP_016142256.1 or F931_RS15790 | -
PPAKr: Propionate kinase | ADP + Propanoyl phosphate <=> ATP + Propionate | cytosol | 2.7.2.1 | F931_RS15785 or WP_016142255.1 | -
ACCOAL: Acetate Coenzyme A Ligase (ADP-Forming) | ATP + CoA + Propionate => ADP + phosphate + Propanoyl-CoA | cytosol | 6.2.1.13 | unknown gene and (F931_RS18990 or WP_016142778.1) | -